Pathway: Nucleotide metabolism - Streptomyces stoeckheimensis
KEGG pathway ssto01232
Organism: Streptomyces stoeckheimensis (Prokaryotes > Bacteria > Actinomycetota > Streptomyces)
Derived from the reference map by orthology, which does not show that the pathway is active here.
Only part of this genome's gene assignments is listed here.
Class: Pathway map

Pyrimidine deoxyribonucleotide biosynthesis, UDP => dTTP (module M00938, complete in this genome)
(1) UDP <=> dUDP. Reaction R02018.
(2) dUDP <=> dUTP. ATP + dUDP <=> ADP + dUTP (R02331, EC 2.7.4.6). Catalysed by nucleoside-diphosphate kinase: ndk (ACE1OC_27110).
(3) dUTP => dUMP. dUTP + H2O <=> dUMP + Diphosphate (R02100, EC 3.6.1.23). Catalysed by dUTP diphosphatase: dut (ACE1OC_10820).
(4) dUMP => dTMP. Reaction R02101 or R06613.
(5) dTMP => dTDP. ATP + dTMP <=> ADP + dTDP (R02094, EC 2.7.4.9). Catalysed by dTMP kinase: ACE1OC_22110.
(6) dTDP <=> dTTP. ATP + dTDP <=> ADP + dTTP (R02093, EC 2.7.4.6). Catalysed by nucleoside-diphosphate kinase: ndk.

Adenine ribonucleotide biosynthesis, IMP => ADP,ATP (module M00049, complete in this genome)
(1) IMP => N6-(1,2-Dicarboxyethyl)-AMP. Reaction R01135.
(2) N6-(1,2-Dicarboxyethyl)-AMP => AMP. N6-(1,2-Dicarboxyethyl)-AMP <=> Fumarate + AMP (R01083, EC 4.3.2.2). Catalysed by adenylosuccinate lyase: purB (ACE1OC_34200), purB (ACE1OC_40230).
(3) AMP <=> ADP. Reaction R00127 or R00333.
(4) ADP <=> ATP. ATP + NDP <=> ADP + Nucleoside triphosphate (R00331, EC 2.7.4.6). Catalysed by nucleoside-diphosphate kinase: ndk.

Guanine ribonucleotide biosynthesis, IMP => GDP,GTP (module M00050, partly present)
(1) IMP => Xanthosine 5'-phosphate. IMP + NAD+ + H2O <=> Xanthosine 5'-phosphate + NADH + H+ (R01130, EC 1.1.1.205). Catalysed by IMP dehydrogenase: ACE1OC_03180, ACE1OC_16445, guaB (ACE1OC_16450).
(2) Xanthosine 5'-phosphate => GMP. ATP + Xanthosine 5'-phosphate + Ammonia <=> AMP + Diphosphate + GMP (R01230, EC 6.3.5.2). Catalysed by GMP synthase (glutamine-hydrolysing): guaA (ACE1OC_16385). Alternatively: ATP + Xanthosine 5'-phosphate + L-Glutamine + H2O <=> AMP + Diphosphate + GMP + L-Glutamate (R01231, EC 6.3.5.2). Catalysed by GMP synthase (glutamine-hydrolysing): guaA.
(3) GMP <=> GDP. Reaction R00332.
(4) GDP <=> GTP. ATP + GDP <=> ADP + GTP (R00330, EC 2.7.4.6). Catalysed by nucleoside-diphosphate kinase: ndk.

Deoxyribonucleotide biosynthesis, ADP/GDP/CDP/UDP => dATP/dGTP/dCTP/dUTP (module M00053, partly present)
(1) ADP => dADP. Reaction R02017.
(2) dADP <=> dATP. ATP + dADP <=> ADP + dATP (R01137, EC 2.7.4.6). Catalysed by nucleoside-diphosphate kinase: ndk.
(3) New starting compound: GDP => dGDP. Reaction R02019.
(4) dGDP <=> dGTP. ATP + dGDP <=> ADP + dGTP (R01857, EC 2.7.4.6). Catalysed by nucleoside-diphosphate kinase: ndk.
(5) New starting compound: CDP => dCDP. Reaction R02024.
(6) dCDP <=> dCTP. ATP + dCDP <=> ADP + dCTP (R02326, EC 2.7.4.6). Catalysed by nucleoside-diphosphate kinase: ndk.
(7) New starting compound: UDP <=> dUDP. Reaction R02018.
(8) dUDP <=> dUTP. Reaction R02331 (ndk), as in step 2 of module M00938.

Pyrimidine ribonucleotide biosynthesis, UMP => UDP/UTP,CDP/CTP (module M00052, partly present)
(1) UMP <=> UDP. ATP + UMP <=> ADP + UDP (R00158, EC 2.7.4.22). Catalysed by uridylate kinase: pyrH (ACE1OC_12015).
(2) UDP <=> UTP. ATP + UDP <=> ADP + UTP (R00156, EC 2.7.4.6). Catalysed by nucleoside-diphosphate kinase: ndk.
(3) UTP => CTP. Reaction R00571 or R00573.
(4) CTP <=> CDP. ATP + CDP <=> ADP + CTP (R00570, EC 2.7.4.6). Catalysed by nucleoside-diphosphate kinase: ndk.

Further reactions
  IMP => Inosine. IMP + H2O <=> Inosine + Orthophosphate (R01126, EC 3.1.3.5). Catalysed by 5'/3'-nucleotidase: surE (ACE1OC_38735).
  AMP => Adenosine. AMP + H2O <=> Adenosine + Orthophosphate (R00183, EC 3.1.3.5). Catalysed by 5'/3'-nucleotidase: surE.
  GMP => Guanosine. GMP + H2O <=> Guanosine + Orthophosphate (R01227, EC 3.1.3.5). Catalysed by 5'/3'-nucleotidase: surE.
  Hypoxanthine => IMP. IMP + Diphosphate <=> Hypoxanthine + 5-Phospho-alpha-D-ribose 1-diphosphate (R01132, EC 2.4.2.8). Catalysed by hypoxanthine phosphoribosyltransferase: hpt (ACE1OC_18285).
  dGMP => Deoxyguanosine. dGMP + H2O <=> Deoxyguanosine + Orthophosphate (R01968, EC 3.1.3.5). Catalysed by 5'/3'-nucleotidase: surE.
  Guanine => GMP. GMP + Diphosphate <=> Guanine + 5-Phospho-alpha-D-ribose 1-diphosphate (R01229, EC 2.4.2.8). Catalysed by hypoxanthine phosphoribosyltransferase: hpt.
  Uracil => UMP. UMP + Diphosphate <=> Uracil + 5-Phospho-alpha-D-ribose 1-diphosphate (R00966, EC 2.4.2.9). Catalysed by uracil phosphoribosyltransferase: upp (ACE1OC_21325); pyrimidine operon attenuation protein / uracil phosphoribosyltransferase: pyrR (ACE1OC_32935).
  UMP => Uridine. UMP + H2O <=> Uridine + Orthophosphate (R00963, EC 3.1.3.5). Catalysed by 5'/3'-nucleotidase: surE.
  Uridine => UMP. ATP + Uridine <=> ADP + UMP (R00964, EC 2.7.1.48). Catalysed by uridine kinase: ACE1OC_15865.
  Uridine => UMP. GTP + Uridine <=> GDP + UMP (R00968, EC 2.7.1.48). Catalysed by uridine kinase: ACE1OC_15865.
  CMP => Cytidine. CMP + H2O <=> Cytidine + Orthophosphate (R00511, EC 3.1.3.5). Catalysed by 5'/3'-nucleotidase: surE.
  Cytidine => CMP. ATP + Cytidine <=> ADP + CMP (R00513, EC 2.7.1.48). Catalysed by uridine kinase: ACE1OC_15865.
  CMP <=> CDP. ATP + CMP <=> ADP + CDP (R00512, EC 2.7.4.25). Catalysed by CMP/dCMP kinase: cmk (ACE1OC_31425).
  Cytidine => CMP. GTP + Cytidine <=> GDP + CMP (R00517, EC 2.7.1.48). Catalysed by uridine kinase: ACE1OC_15865.
  Cytidine => Uridine. Cytidine + H2O <=> Uridine + Ammonia (R01878, EC 3.5.4.5). Catalysed by cytidine deaminase: ACE1OC_39765.
  dUMP => dUDP. ATP + dUMP <=> ADP + dUDP (R02098, EC 2.7.4.9). Catalysed by dTMP kinase: ACE1OC_22110.
  dUMP => Deoxyuridine. dUMP + H2O <=> Deoxyuridine + Orthophosphate (R02102, EC 3.1.3.5). Catalysed by 5'/3'-nucleotidase: surE.
  dCMP => Deoxycytidine. dCMP + H2O <=> Deoxycytidine + Orthophosphate (R01664, EC 3.1.3.5). Catalysed by 5'/3'-nucleotidase: surE.
  dCMP <=> dCDP. ATP + dCMP <=> ADP + dCDP (R01665, EC 2.7.4.25). Catalysed by CMP/dCMP kinase: cmk.
  Deoxycytidine => Deoxyuridine. Deoxycytidine + H2O <=> Deoxyuridine + Ammonia (R02485, EC 3.5.4.5). Catalysed by cytidine deaminase: ACE1OC_39765.
  dCTP => dUTP. dCTP + H2O <=> dUTP + Ammonia (R02325, EC 3.5.4.13). Catalysed by dCTP deaminase: dcd (ACE1OC_19255).
  dTMP => Thymidine. dTMP + H2O <=> Thymidine + Orthophosphate (R01569, EC 3.1.3.5). Catalysed by 5'/3'-nucleotidase: surE.
  Adenosine <=> AMP. ATP + Adenosine <=> ADP + AMP (R00185, EC 2.7.1.20). Catalysed by adenosine kinase: ACE1OC_29200.
  Xanthine => Xanthosine 5'-phosphate. Xanthosine 5'-phosphate + Diphosphate <=> Xanthine + 5-Phospho-alpha-D-ribose 1-diphosphate (R02142, EC 2.4.2.8). Catalysed by hypoxanthine phosphoribosyltransferase: hpt.
  Xanthosine 5'-phosphate => Xanthosine. Xanthosine 5'-phosphate + H2O <=> Xanthosine + Orthophosphate (R02719, EC 3.1.3.5). Catalysed by 5'/3'-nucleotidase: surE.
  XTP => Xanthosine 5'-phosphate. XTP + H2O <=> Xanthosine 5'-phosphate + Diphosphate (R02720, EC 3.6.1.66). Catalysed by XTP/dITP diphosphohydrolase: rdgB (ACE1OC_25780).
  dIDP <=> dITP. ATP + dIDP <=> ADP + dITP (R03530, EC 2.7.4.6). Catalysed by nucleoside-diphosphate kinase: ndk.
  dITP => 2'-Deoxyinosine 5'-phosphate. dITP + H2O <=> 2'-Deoxyinosine 5'-phosphate + Diphosphate (R03531, EC 3.6.1.66). Catalysed by XTP/dITP diphosphohydrolase: rdgB.
  2'-Deoxyinosine 5'-phosphate => Deoxyinosine. 2'-Deoxyinosine 5'-phosphate + H2O <=> Deoxyinosine + Orthophosphate (R12958, EC 3.1.3.5). Catalysed by 5'/3'-nucleotidase: surE.
  IDP <=> ITP. ATP + IDP <=> ADP + ITP (R00722, EC 2.7.4.6). Catalysed by nucleoside-diphosphate kinase: ndk.
  dAMP => Deoxyadenosine. dAMP + H2O <=> Deoxyadenosine + Orthophosphate (R02088, EC 3.1.3.5). Catalysed by 5'/3'-nucleotidase: surE.

Modules complete in this genome
  Adenine ribonucleotide biosynthesis, IMP => ADP,ATP (M00049)
  Pyrimidine deoxyribonucleotide biosynthesis, UDP => dTTP (M00938)
